AGORA2 Escherichia coli P0301867 13: Plant polysaccharide degradation
Organism: Escherichia coli P0301867 13
3 reactions and 1 gene.

1. a-galactosidase (melibiose), EC 3.2.1.22
   H2O + Melibiose → D-Galactose + D-glucose  (cytosol)
   Genes: ECP030186713_RS23710

2. a-galactosidase (stachyose), EC 3.2.1.22
   H2O + Stachyose ⇌ D-Galactose + Raffinose  (cytosol)
   Genes: ECP030186713_RS23710

3. Raffinose galactohydrolase, EC 3.2.1.22
   H2O + Raffinose → D-Galactose + Sucrose  (cytosol)
   Genes: ECP030186713_RS23710